A KEGG organism pathway
Organism: Streptomyces sp. S8 (Prokaryotes > Bacteria > Actinomycetota > Streptomyces)
Derived from the reference map by orthology, which does not show that the pathway is active here.
Only part of this genome's gene assignments is listed here.

[Reactions]
* D-Ribose 5-phosphate + D-Glyceraldehyde 3-phosphate + L-Glutamine => Pyridoxal phosphate. D-Ribose 5-phosphate + D-Glyceraldehyde 3-phosphate + L-Glutamine <=> Pyridoxal phosphate + L-Glutamate + 3 H2O + Orthophosphate (R10089, EC 4.3.3.6). Catalysed by pyridoxal 5'-phosphate synthase pdxS subunit: A6E92_27580.

Name of this pathway: Vitamin B6 metabolism - Streptomyces sp. S8
KEGG pathway strx00750
Class: Metabolism > Metabolism of cofactors and vitamins
